One subsystem of Draft_meliloti_refined_model (diCenzo-GC/Tn-Core), a genome-scale metabolic model of an organism or community that the file does not name: 23 reactions and 41 genes.
The model file names no subsystems; reactions are grouped by the subsystem or pathway that their identifiers have in BiGG, VMH, KEGG or MetaCyc, so a group may be only a fragment of its pathway.

1. (3R)-3-Hydroxybutanoyl-CoA hydro-lyase, EC 4.2.1.55
   (R)-3-Hydroxybutanoyl-CoA <=> H2O + Crotonyl-CoA  (cytosol)
   Genes: sma1408 or smc04398
   Note: PROTEIN_ASSOCIATION:(sma1408 or smc04398)

2. N,N-Dimethylformamide amidohydrolase, EC 3.5.1.56
   H2O + DMF <=> Formate + (CH3)2NH  (cytosol)
   Genes: smc01820
   Note: PROTEIN_ASSOCIATION:smc01820

3. Formate:NAD+ oxidoreductase, EC 1.17.1.9, 1.2.1.2
   NAD + Formate => CO2 + NADH  (cytosol)
   Genes: sma0002 or sma0007 or sma0005 or smc00609 or sma0478 or smc03085
   Note: PROTEIN_ASSOCIATION:(sma0002 or sma0007 or sma0005 or smc00609 or sma0478 or smc03085)

4. N-Formyl-L-methionylaminoacyl-tRNA amidohydrolase, EC 3.5.1.27
   H2O + N-Formyl-L-methionylaminoacyl-tRNA <=> H+ + Formate + L-Methionylaminoacyl-tRNA  (cytosol)
   Genes: smc01962
   Note: PROTEIN_ASSOCIATION:smc01962

5. Glycerate NAD plus oxidoreductase, EC 1.1.1.60
   NAD + Glycerate <=> H+ + NADH + Tartronate semialdehyde  (cytosol)
   Genes: (smc00274 or smc00133 or smb20668 or sma0237 or smb20679) or (smb20668 or sma0237 or smb20679 or smc00274 or smc00133)
   Note: PROTEIN_ASSOCIATION:((smc00274 or smc00133 or smb20668 or sma0237 or smb20679) or (smb20668 or sma0237 or smb20679 or smc00274 or smc00133))

6. hydroxypyruvate aldose ketose isomerase, EC 5.3.1.22
   Hydroxypyruvate <=> Tartronate semialdehyde  (cytosol)
   Genes: smb20669 or smb20680
   Note: PROTEIN_ASSOCIATION:(smb20669 or smb20680)

7. Glycerate NADP plus oxidoreductase, EC 1.1.1.60
   NADP + Glycerate <=> H+ + NADPH + Tartronate semialdehyde  (cytosol)
   Genes: (smc00274 or smc00133 or smb20668 or sma0237 or smb20679) or (smb20668 or sma0237 or smb20679 or smc00133 or smc00274)
   Note: PROTEIN_ASSOCIATION:((smc00274 or smc00133 or smb20668 or sma0237 or smb20679) or (smb20668 or sma0237 or smb20679 or smc00133 or smc00274))

8. isocitrate glyoxylate lyase succinate forming, EC 4.1.3.1
   Isocitrate <=> Succinate + Glyoxalate  (cytosol)
   Genes: smc00768
   Note: PROTEIN_ASSOCIATION:smc00768

9. Glycolate:NADP+ oxidoreductase, EC 1.1.1.26, 1.1.1.79
   NADP + Glycolate <=> H+ + NADPH + Glyoxalate  (cytosol)
   Genes: (smc01943 or smc02849 or smb20535 or sma2137 or smc00340) and smc02849
   Note: PROTEIN_ASSOCIATION:((smc01943 or smc02849 or smb20535 or sma2137 or smc00340) and smc02849)

10. Glycolate:NAD+ oxidoreductase, EC 1.1.1.26, 1.1.1.29, 1.1.99.14
   NAD + Glycolate <=> H+ + NADH + Glyoxalate  (cytosol)
   Genes: ((sma2137 or smc00340 or smc02849 or smb20535 or smc01943) and smc02849) or smc02849
   Note: PROTEIN_ASSOCIATION:(((sma2137 or smc00340 or smc02849 or smb20535 or smc01943) and smc02849) or smc02849)

11. glyoxylate carboxy lyase dimerizing tartronate semialdehyde forming, EC 4.1.1.47
   H+ + 2 Glyoxalate => CO2 + Tartronate semialdehyde  (cytosol)
   Genes: smb20681
   Note: PROTEIN_ASSOCIATION:smb20681

12. 4 hydroxy 2 oxoglutarate glyoxylate lyase pyruvate forming, EC 4.1.3.16, 4.1.3.42
   4-Hydroxy-2-oxoglutarate <=> Pyruvate + Glyoxalate  (cytosol)
   Genes: ((smc02043 or smc03153) and (smc03153 or smc02043)) or (smc03153 or smc02043)
   Note: PROTEIN_ASSOCIATION:(((smc02043 or smc03153) and (smc03153 or smc02043)) or (smc03153 or smc02043))

13. rxn03440, EC 4.2.1.148
   L-erythro-3-Methylmalyl-CoA <=> H2O + Mesaconyl-CoA  (cytosol)
   Genes: smc01638 or smc00976 or smc01669
   Note: PROTEIN_ASSOCIATION:(smc01638 or smc00976 or smc01669)

14. 3 Hydroxybutanoyl CoA NADP plus oxidoreductase, EC 1.1.1.36
   NADP + (R)-3-Hydroxybutanoyl-CoA <=> H+ + NADPH + Acetoacetyl-CoA  (cytosol)
   Genes: smc03878 or smc03878
   Note: PROTEIN_ASSOCIATION:(smc03878 or smc03878)

15. hydrogen-peroxide:hydrogen-peroxide oxidoreductase, EC 1.11.1.21, 1.11.1.6
   2 H2O2 => 2 H2O + O2  (cytosol)
   Genes: (smc00819) or (smc00819)
   Note: PROTEIN_ASSOCIATION:((sma2379 or smc00819 or smb20007) or (smb20007 or sma2379 or smc00819))

16. Oxalate:CoA ligase (AMP-forming), EC 6.2.1.8
   ATP + CoA + Oxalate <=> PPi + AMP + Oxalyl-CoA  (cytosol)
   Genes: smc04279
   Note: PROTEIN_ASSOCIATION:smc04279

17. tartrate dehydrogenase, EC 1.1.1.93
   NAD + Tartrate <=> H+ + NADH + Oxaloglycolate  (cytosol)
   Genes: (sma1846 and sma1846) or sma1846
   Note: PROTEIN_ASSOCIATION:((sma1846 and sma1846) or sma1846)

18. meso-Tartaric acid:NAD+ oxidoreductase, EC 1.1.1.93
   NAD + meso-Tartrate <=> H+ + NADH + Oxaloglycolate  (cytosol)
   Genes: (sma1846 and sma1846) or sma1846
   Note: PROTEIN_ASSOCIATION:((sma1846 and sma1846) or sma1846)

19. 10-Formyltetrahydrofolate amidohydrolase, EC 3.5.1.10
   H2O + 10-Formyltetrahydrofolate => H+ + Formate + Tetrahydrofolate  (cytosol)
   Genes: sma2141 or smc03205 or smc04154
   Note: PROTEIN_ASSOCIATION:(sma2141 or smc03205 or smc04154)

20. glycine synthase, EC 1.4.4.2, 1.8.1.4, 2.1.2.10
   Glycine + NAD + Tetrahydrofolate <=> CO2 + NH3 + NADH + 5-10-Methylenetetrahydrofolate  (cytosol)
   Genes: smc00614
   Note: PROTEIN_ASSOCIATION:smc00614

21. 2-Phosphoglycolate phosphohydrolase, EC 3.1.3.18
   H2O + 2-Phosphoglycolate => Phosphate + Glycolate  (cytosol)
   Genes: smc00151 or smc00079
   Note: PROTEIN_ASSOCIATION:(smc00151 or smc00079)

22. Glycolate oxygen 2 oxidoreductase, EC 1.1.3.15
   O2 + Glycolate => H2O2 + Glyoxalate  (cytosol)
   Genes: unknown gene and smc00832
   Note: PROTEIN_ASSOCIATION:(Unknown and smc00832)

23. hydroxypyruvate carboxy lyase glycolaldehyde forming, EC 4.1.1.40
   H+ + Hydroxypyruvate <=> CO2 + Glycolaldehyde  (cytosol)
   Genes: smb20578
   Note: PROTEIN_ASSOCIATION:(smb20578 or sma0559 or sma0316)

Genes: sma1408, smc04398, smc01820, smc00274, smc00133, smb20668, sma0237, smb20679, smc00768, smc01638, smc00976, smc01669, smc01943, smc02849, smb20535, sma2137, smc00340, smb20669, smb20680, smc03878, smc00819, smc04279, smc00614, smb20681, sma1846, smc00832, smc02043, smc03153, sma2141, smc03205, smc04154, sma0002, sma0007, sma0005, smc00609, sma0478, smc03085, smc00151, smc00079, smc01962, smb20578

Subsystem: Glyoxylate and dicarboxylate metabolism